One subsystem of SRR9222102.asm1 (Gibbons-Lab/2021_microbiome_course_data), a genome-scale metabolic model of an organism or community that the file does not name: 44 reactions and 1 gene.
The model file names no subsystems; reactions are grouped by the subsystem or pathway that their identifiers have in BiGG, VMH, KEGG or MetaCyc, so a group may be only a fragment of its pathway.

1. N-Acetyl-D-glucosamine transport via diffusion (extracellular to periplasm)
   N-Acetyl-D-glucosamine [extracellular space] <-> N-Acetyl-D-glucosamine [periplasm]
   MetaNetX MNXR95252

2. N-acetylmuramate transport via diffusion (extracellular to periplasm)
   N-Acetylmuramate [extracellular space] -> N-Acetylmuramate [periplasm]
   MetaNetX MNXR95279

3. Adenine transport via diffusion (extracellular to periplasm)
   Adenine [extracellular space] <-> Adenine [periplasm]
   MetaNetX MNXR95445

4. AEP transport via diffusion extracellular to periplasm
   2-Aminoethylphosphonate [extracellular space] <-> 2-Aminoethylphosphonate [periplasm]
   MetaNetX MNXR95499

5. GlcNAc-anhMurNAc transport via diffusion (extracellular to periplasm)
   N-Acetyl-D-glucosamine(anhydrous)N-Acetylmuramic acid [extracellular space] <-> N-Acetyl-D-glucosamine(anhydrous)N-Acetylmuramic acid [periplasm]
   MetaNetX MNXR95839

6. Arbutin transport via diffusion (extracellular to periplasm)
   Arbutin [extracellular space] -> Arbutin [periplasm]
   Rhea 35023, 35024; MetaNetX MNXR95933

7. L-arginine transport via diffusion (extracellular to periplasm)
   L-Arginine [extracellular space] <-> L-Arginine [periplasm]
   Rhea 32143, 32144; MetaNetX MNXR95951

8. L-asparagine transport via diffusion (extracellular to periplasm)
   L-Asparagine [extracellular space] <-> L-Asparagine [periplasm]
   MetaNetX MNXR96069

9. Cadmium (Cd+2) transport via diffusion (extracellular to periplasm)
   Cadmium [extracellular space] <-> Cadmium [periplasm]
   Rhea 28707, 28708; MetaNetX MNXR96499

10. Choline transport via diffusion (extracellular to periplasm)
   Choline [extracellular space] <-> Choline [periplasm]
   Rhea 32751, 32752; MetaNetX MNXR96693

11. Chitobiose transport via diffusion (extracellular to periplasm)
   N,N'-diacetylchitobiose [extracellular space] <-> N,N'-diacetylchitobiose [periplasm]
   MetaNetX MNXR138171

12. CO2 transport via diffusion (extracellular to periplasm)
   CO2 [extracellular space] <-> CO2 [periplasm]
   Genes: none (spontaneous)
   MetaNetX MNXR96810

13. Iron (II) transport via diffusion (extracellular to periplasm)
   Fe2+ [extracellular space] <-> Fe2+ [periplasm]
   Genes: k141_72_402
   Rhea 28486, 28487; MetaNetX MNXR99505

14. D-fructose transport via diffusion (extracellular to periplasm)
   D-Fructose [extracellular space] <-> D-Fructose [periplasm]
   MetaNetX MNXR99663

15. D Galactosamine transport transport via diffusion extracellular to periplasm
   D Galactosamine C6H13NO5 [extracellular space] <-> D Galactosamine C6H13NO5 [periplasm]
   MetaNetX MNXR99933

16. L-glutamine transport via diffusion (extracellular to periplasm)
   L-Glutamine [extracellular space] <-> L-Glutamine [periplasm]
   MetaNetX MNXR100259

17. Glycine betaine transport via diffusion (extracellular to periplasm)
   Glycine betaine [extracellular space] <-> Glycine betaine [periplasm]
   Rhea 28943, 28944; MetaNetX MNXR100317

18. H2O transport via diffusion (extracellular to periplasm)
   H2O [extracellular space] <-> H2O [periplasm]
   Genes: none (spontaneous)
   Rhea 29667, 29668; MetaNetX MNXR98641

19. L-alanyl-L-glutamate transport via diffusion (extracellular to periplasm)
   L-alanine-L-glutamate [extracellular space] <-> L-alanine-L-glutamate [periplasm]
   Rhea 35135, 35136; MetaNetX MNXR101005

20. L-lysine transport via diffusion (extracellular to periplasm)
   L-Lysine [extracellular space] <-> L-Lysine [periplasm]
   MetaNetX MNXR101269

21. D-methionine transport via diffusion (extracellular to periplasm)
   D-Methionine [extracellular space] <-> D-Methionine [periplasm]
   Rhea 34911, 34912; MetaNetX MNXR101473

22. L-methionine transport via diffusion (extracellular to periplasm)
   L-Methionine [extracellular space] <-> L-Methionine [periplasm]
   MetaNetX MNXR101493

23. Magnesium (Mg+2) transport via diffusion (extracellular to periplasm)
   Magnesium [extracellular space] <-> Magnesium [periplasm]
   Rhea 29827, 29828; MetaNetX MNXR101507

24. Nitrious oxide transport via diffusion (extracellular to periplasm)
   Nitrous oxide [extracellular space] <-> Nitrous oxide [periplasm]
   MetaNetX MNXR101797

25. Ammonia transport via diffusion (extracellular to periplasm)
   Ammonium [extracellular space] <-> Ammonium [periplasm]
   Genes: none (spontaneous)
   Rhea 28747, 28748; MetaNetX MNXR101950

26. Nickel transport via diffusion (extracellular to periplasm)
   Nickel [extracellular space] <-> Nickel [periplasm]
   Rhea 29831, 29832; MetaNetX MNXR101958

27. Oxygen transport via diffusion (extracellular to periplasm)
   O2 [extracellular space] <-> O2 [periplasm]
   Genes: none (spontaneous)
   MetaNetX MNXR102090

28. Ornithine transport via diffusion (extracellular to periplasm)
   Ornithine [extracellular space] <-> Ornithine [periplasm]
   MetaNetX MNXR102223

29. Phenethylacetaldehyde transport via diffusion (extracellular to periplasm)
   Phenylacetaldehyde [extracellular space] <-> Phenylacetaldehyde [periplasm]
   MetaNetX MNXR102312

30. Phenethylamine transport via diffusion (extracellular to periplasm)
   Phenethylamine [extracellular space] <-> Phenethylamine [periplasm]
   Rhea 29743, 29744; MetaNetX MNXR102462

31. L-Prolinylglycine transport via diffusion (extracellular to periplasm)
   L-Prolinylglycine [extracellular space] <-> L-Prolinylglycine [periplasm]
   MetaNetX MNXR103191

32. Putrescine transport via diffusion (extracellular to periplasm)
   Putrescine [extracellular space] <-> Putrescine [periplasm]
   MetaNetX MNXR103339

33. Ribose transport via diffusion (extracellular to periplasm)
   D-Ribose [extracellular space] <-> D-Ribose [periplasm]
   MetaNetX MNXR104036

34. Selenate transport via diffusion (extracellular to periplasm)
   Selenate [extracellular space] <-> Selenate [periplasm]
   Rhea 34887, 34888; MetaNetX MNXR104327

35. L-serine transport via diffusion (extracellular to periplasm)
   L-Serine [extracellular space] <-> L-Serine [periplasm]
   Rhea 35031, 35032; MetaNetX MNXR104354

36. Sulfite transport via diffusion (extracellular to periplasm)
   Sulfite [extracellular space] <-> Sulfite [periplasm]
   MetaNetX MNXR104460

37. Sucrose transport transport via diffusion (extracellular to periplasm)
   Sucrose [extracellular space] <-> Sucrose [periplasm]
   MetaNetX MNXR104641

38. D Tagatose transport via diffusion extracellular to periplasm
   D-Tagatose [extracellular space] <-> D-Tagatose [periplasm]
   MetaNetX MNXR104707

39. Tetrathionate transport via diffusion extracellular to periplasm
   Tetrathionate [extracellular space] <-> Tetrathionate [periplasm]
   MetaNetX MNXR104796

40. L-threonine transport via diffusion (extracellular to periplasm)
   L-Threonine [extracellular space] <-> L-Threonine [periplasm]
   Rhea 35019, 35020; MetaNetX MNXR104852

41. Trehalose transport via diffusion (extracellular to periplasm)
   Trehalose [extracellular space] <-> Trehalose [periplasm]
   Rhea 17629, 17630; MetaNetX MNXR104933

42. Urea transport via diffusion (extracellular to periplasm)
   Urea [extracellular space] <-> Urea [periplasm]
   Rhea 32799, 32800; MetaNetX MNXR105156

43. L-valine transport via diffusion (extracellular to periplasm)
   L-Valine [extracellular space] <-> L-Valine [periplasm]
   Rhea 29703, 29704; MetaNetX MNXR105190

44. Xanthine transport via diffusion (extracellular to periplasm)
   Xanthine [extracellular space] <-> Xanthine [periplasm]
   MetaNetX MNXR105226

Subsystem: Transport, Outer Membrane Porin